Results_151015_negative_control_0.25_iMM904_NADcorrected_1127_FTHFLm_YPD (tlawrence3/Tasmanian-Devil): Ubiquinone Biosynthesis
Organism: Saccharomyces cerevisiae S288C
5 reactions.
The model file names no subsystems; reactions are grouped by the subsystem or pathway that their identifiers have in BiGG, VMH, KEGG or MetaCyc, so a group may be only a fragment of its pathway.

- 3 4 Hydroxyphenyl pyruvate + H + Nicotinamide adenine dinucleotide reduced -> 3 4 Hydroxyphenyl lactate + NAD+ in the mitochondrion. 3  4 hydroxyphenyl  lactate formation (EC 1.1.1.222, 1.1.1.237), no gene assigned.
- 3 4 Hydroxyphenyl lactate -> trans 4 Hydroxycinnamate + H2O in the mitochondrion. 4 hydroxycinnamate formation (EC 4.2.1.-), no gene assigned.
- trans 4 Hydroxycinnamate + ATP + Coenzyme_A -> AMP + p coumaroyl CoA + Diphosphate in the mitochondrion. P coumaroyl CoA formation (EC 6.2.1.12), no gene assigned.
- Coenzyme_A + p coumaroyl CoA + H2O + NAD+ -> 4 hydroxybenoyl CoA + Acetyl_CoA + H + Nicotinamide adenine dinucleotide reduced in the mitochondrion. 4 hydroxybenzoyl CoA formation, no gene assigned.
- 4 hydroxybenoyl CoA + H2O -> 4_Hydroxybenzoate + Coenzyme_A + H in the mitochondrion. 4 hydroxybenzoate formation (EC 3.1.2.23), no gene assigned.